# Biosynthesis of cofactors - Vicugna pacos (alpaca)
KEGG pathway vpc01240
Organism: Vicugna pacos (alpaca) (Eukaryotes > Animals > Mammals > Artiodactyla)
Genes are placed on KEGG's reference pathway by orthology. The organism may not use every step.
Class: Pathway map

[Heme biosynthesis, animals and fungi, glycine => heme (module M00868, complete in this genome)]
(1) Glycine => 5-Aminolevulinate. Succinyl-CoA + Glycine <=> 5-Aminolevulinate + CoA + CO2 (R00830, EC 2.3.1.37). Catalysed by 5-aminolevulinate synthase: ALAS2 (102527645), ALAS1 (102531068).
(2) 5-Aminolevulinate => Porphobilinogen. 2 5-Aminolevulinate <=> Porphobilinogen + 2 H2O (R00036, EC 4.2.1.24). Catalysed by porphobilinogen synthase: ALAD (102545484).
(3) Porphobilinogen => Hydroxymethylbilane. 4 Porphobilinogen + H2O <=> Hydroxymethylbilane + 4 Ammonia (R00084, EC 2.5.1.61). Catalysed by hydroxymethylbilane synthase: HMBS (102536001).
(4) Hydroxymethylbilane => Uroporphyrinogen III. Hydroxymethylbilane <=> Uroporphyrinogen III + H2O (R03165, EC 4.2.1.75). Catalysed by uroporphyrinogen-III synthase: UROS (102539909).
(5) Uroporphyrinogen III => Coproporphyrinogen III. Uroporphyrinogen III <=> Coproporphyrinogen III + 4 CO2 (R03197, EC 4.1.1.37). Catalysed by uroporphyrinogen decarboxylase: UROD (102530162).
(6) Coproporphyrinogen III => Protoporphyrinogen IX. Coproporphyrinogen III + Oxygen <=> Protoporphyrinogen IX + 2 CO2 + 2 H2O (R03220, EC 1.3.3.3). Catalysed by coproporphyrinogen III oxidase: CPOX (102535593).
(7) Protoporphyrinogen IX => Protoporphyrin. Protoporphyrinogen IX + 3 Oxygen <=> Protoporphyrin + 3 Hydrogen peroxide (R03222, EC 1.3.3.4). Catalysed by protoporphyrinogen/coproporphyrinogen III oxidase: PPOX (102529540).
(8) Protoporphyrin => Heme. Protoporphyrin + Fe2+ <=> Heme + 2 H+ (R00310, EC 4.98.1.1). Catalysed by protoporphyrin/coproporphyrin ferrochelatase: FECH (102540078).

[NAD biosynthesis, tryptophan => quinolinate => NAD (module M00912, complete in this genome)]
(1) L-Tryptophan => L-Formylkynurenine. L-Tryptophan + Oxygen <=> L-Formylkynurenine (R00678, EC 1.13.11.11, 1.13.11.52). Catalysed by tryptophan 2,3-dioxygenase: TDO2 (102541254); indoleamine 2,3-dioxygenase: IDO2 (102544039), IDO1 (102544305).
(2) L-Formylkynurenine => L-Kynurenine. L-Formylkynurenine + H2O <=> Formate + L-Kynurenine (R01959, EC 3.5.1.9). Catalysed by arylformamidase: AFMID (102543433).
(3) L-Kynurenine => 3-Hydroxy-L-kynurenine. L-Kynurenine + Oxygen + NADPH + H+ <=> 3-Hydroxy-L-kynurenine + NADP+ + H2O (R01960, EC 1.14.13.9). Catalysed by kynurenine 3-monooxygenase: KMO (102540673).
(4) 3-Hydroxy-L-kynurenine => 3-Hydroxyanthranilate. 3-Hydroxy-L-kynurenine + H2O <=> 3-Hydroxyanthranilate + L-Alanine (R02668, EC 3.7.1.3). Catalysed by kynureninase: KYNU (102544976).
(5) 3-Hydroxyanthranilate => 2-Amino-3-carboxymuconate semialdehyde. 3-Hydroxyanthranilate + Oxygen <=> 2-Amino-3-carboxymuconate semialdehyde (R02665, EC 1.13.11.6). Catalysed by 3-hydroxyanthranilate 3,4-dioxygenase: HAAO (102537916).
(6) 2-Amino-3-carboxymuconate semialdehyde => Quinolinate. Quinolinate + H2O <=> 2-Amino-3-carboxymuconate semialdehyde (R04293). Non-enzymatic.
(7) Quinolinate => Nicotinate D-ribonucleotide. Nicotinate D-ribonucleotide + Diphosphate + CO2 <=> Quinolinate + 5-Phospho-alpha-D-ribose 1-diphosphate (R03348, EC 2.4.2.19). Catalysed by nicotinate-nucleotide pyrophosphorylase (carboxylating): QPRT (102544041).
(8) Nicotinate D-ribonucleotide => Deamino-NAD+. ATP + Nicotinate D-ribonucleotide <=> Diphosphate + Deamino-NAD+ (R03005, EC 2.7.7.1, 2.7.7.18). Catalysed by nicotinamide mononucleotide adenylyltransferase: NMNAT3 (102525914), NMNAT1 (102526067), NMNAT2 (102538874).
(9) Deamino-NAD+ => NAD+. ATP + Deamino-NAD+ + L-Glutamine + H2O <=> AMP + Diphosphate + NAD+ + L-Glutamate (R00257, EC 6.3.5.1). Catalysed by NAD+ synthase (glutamine-hydrolysing): NADSYN1 (102531400).

[Ubiquinone biosynthesis, eukaryotes, 4-hydroxybenzoate + polyprenyl-PP => ubiquinone (module M00128, complete in this genome)]
(1) 4-Hydroxybenzoate + all-trans-Polyprenyl diphosphate => 4-Hydroxy-3-polyprenylbenzoate. all-trans-Polyprenyl diphosphate + 4-Hydroxybenzoate <=> 4-Hydroxy-3-polyprenylbenzoate + Diphosphate (R05000, EC 2.5.1.39). Catalysed by 4-hydroxybenzoate polyprenyltransferase: COQ2 (102542100).
(2) 4-Hydroxy-3-polyprenylbenzoate => 3,4-Dihydroxy-5-polyprenylbenzoate. 4-Hydroxy-3-polyprenylbenzoate + 2 Reduced [2Fe-2S] ferredoxin + Oxygen + 2 H+ <=> 3,4-Dihydroxy-5-polyprenylbenzoate + 2 Oxidized [2Fe-2S] ferredoxin + H2O (R08770, EC 1.14.15.45). Catalysed by 4-hydroxy-3-polyprenylbenzoate 5-hydroxylase / 2-methoxy-6-polyprenylphenol 4-hydroxylase: COQ6 (102526631).
(3) 3,4-Dihydroxy-5-polyprenylbenzoate => 3-Methoxy-4-hydroxy-5-polyprenylbenzoate. 3,4-Dihydroxy-5-polyprenylbenzoate + S-Adenosyl-L-methionine <=> 3-Methoxy-4-hydroxy-5-polyprenylbenzoate + S-Adenosyl-L-homocysteine (R08771, EC 2.1.1.114). Catalysed by polyprenyldihydroxybenzoate methyltransferase / 3-demethylubiquinol 3-O-methyltransferase: COQ3 (102530065).
(4) 3-Methoxy-4-hydroxy-5-polyprenylbenzoate => 2-Polyprenyl-6-methoxyphenol. 3-Methoxy-4-hydroxy-5-polyprenylbenzoate <=> 2-Polyprenyl-6-methoxyphenol + CO2 (R08772, EC 4.1.1.130). Catalysed by 4-hydroxy-3-methoxy-5-polyprenylbenzoate decarboxylase: COQ4 (102542130).
(5) 2-Polyprenyl-6-methoxyphenol => 2-Methoxy-6-all-trans-polyprenyl-1,4-benzoquinol. 2-Polyprenyl-6-methoxyphenol + 2 Reduced [2Fe-2S] ferredoxin + Oxygen + 2 H+ <=> 2-Methoxy-6-all-trans-polyprenyl-1,4-benzoquinol + 2 Oxidized [2Fe-2S] ferredoxin + H2O (R13426, EC 1.14.15.46). Catalysed by 4-hydroxy-3-polyprenylbenzoate 5-hydroxylase / 2-methoxy-6-polyprenylphenol 4-hydroxylase: COQ6.
(6) 2-Methoxy-6-all-trans-polyprenyl-1,4-benzoquinol => 5-Methoxy-2-methyl-3-(all-trans-polyprenyl)benzene-1,4-diol. S-Adenosyl-L-methionine + 2-Methoxy-6-all-trans-polyprenyl-1,4-benzoquinol <=> S-Adenosyl-L-homocysteine + 5-Methoxy-2-methyl-3-(all-trans-polyprenyl)benzene-1,4-diol (R09737, EC 2.1.1.201). Catalysed by 2-methoxy-6-polyprenyl-1,4-benzoquinol methylase: COQ5 (102525933).
(7) 5-Methoxy-2-methyl-3-(all-trans-polyprenyl)benzene-1,4-diol => 2-Polyprenyl-3-methyl-6-methoxy-1,4-benzoquinone. Reaction R13456. No gene is listed for this step.
(8) 2-Polyprenyl-3-methyl-6-methoxy-1,4-benzoquinone => 2-Polyprenyl-3-methyl-5-hydroxy-6-methoxy-1,4-benzoquinone. 2-Polyprenyl-3-methyl-6-methoxy-1,4-benzoquinone + NADH + Oxygen <=> 2-Polyprenyl-3-methyl-5-hydroxy-6-methoxy-1,4-benzoquinone + NAD+ + H2O (R13408, EC 1.14.13.253). Catalysed by 3-demethoxyubiquinone 3-hydroxylase (NADH): COQ7 (102532466).
(9) 2-Polyprenyl-3-methyl-5-hydroxy-6-methoxy-1,4-benzoquinone => Ubiquinone. 2-Polyprenyl-3-methyl-5-hydroxy-6-methoxy-1,4-benzoquinone + S-Adenosyl-L-methionine <=> Ubiquinone + S-Adenosyl-L-homocysteine (R08781, EC 2.1.1.64). Catalysed by polyprenyldihydroxybenzoate methyltransferase / 3-demethylubiquinol 3-O-methyltransferase: COQ3.

[Ascorbate biosynthesis, animals, glucose-1P => ascorbate (module M00129, complete in this genome)]
(1) D-Glucose 1-phosphate => UDP-glucose. UTP + D-Glucose 1-phosphate <=> Diphosphate + UDP-glucose (R00289, EC 2.7.7.9). Catalysed by UTP--glucose-1-phosphate uridylyltransferase: UGP2 (102534067).
(2) UDP-glucose => UDP-glucuronate. UDP-glucose + H2O + 2 NAD+ <=> UDP-glucuronate + 2 NADH + 2 H+ (R00286, EC 1.1.1.22). Catalysed by UDPglucose 6-dehydrogenase: UGDH (102541741).
(3) UDP-glucuronate => beta-D-Glucuronoside. UDP-glucuronate + ROH <=> UDP + beta-D-Glucuronoside (R01383, EC 2.4.1.17). Catalysed by glucuronosyltransferase: 102524713, 102524969, 102535025, 102536747, 102545329, 102545586, 102545989, 116280680.
(4) beta-D-Glucuronoside => D-Glucuronate. H2O + beta-D-Glucuronoside <=> D-Glucuronate + Alcohol (R01478, EC 3.2.1.31). Catalysed by beta-glucuronidase: GUSB (102535627).
(5) D-Glucuronate => L-Gulonate. L-Gulonate + NADP+ <=> D-Glucuronate + NADPH + H+ (R01481, EC 1.1.1.2). Catalysed by alcohol dehydrogenase (NADP+): AKR1A1 (102533542).
(6) L-Gulonate => L-Gulono-1,4-lactone. L-Gulono-1,4-lactone + H2O <=> L-Gulonate (R02933, EC 3.1.1.17). Catalysed by gluconolactonase: RGN (102526474).
(7) L-Gulono-1,4-lactone => Ascorbate. L-Gulono-1,4-lactone + Oxygen <=> L-xylo-Hexulonolactone + Hydrogen peroxide (R03184, EC 1.1.3.8). Catalysed by L-gulonolactone oxidase: 102535238. Then: Ascorbate <=> L-xylo-Hexulonolactone (R00647). Non-enzymatic. Alternatively: L-Gulono-1,4-lactone + Oxygen <=> Ascorbate + Hydrogen peroxide (R10053, EC 1.1.3.8). Catalysed by L-gulonolactone oxidase: 102535238.

[Adenine ribonucleotide biosynthesis, IMP => ADP,ATP (module M00049, complete in this genome)]
(1) IMP => N6-(1,2-Dicarboxyethyl)-AMP. GTP + IMP + L-Aspartate <=> GDP + Orthophosphate + N6-(1,2-Dicarboxyethyl)-AMP (R01135, EC 6.3.4.4). Catalysed by adenylosuccinate synthase: ADSS2 (102542915), ADSS1 (107034809).
(2) N6-(1,2-Dicarboxyethyl)-AMP => AMP. N6-(1,2-Dicarboxyethyl)-AMP <=> Fumarate + AMP (R01083, EC 4.3.2.2). Catalysed by adenylosuccinate lyase: ADSL (102533670).
(3) AMP => ADP. ATP + AMP <=> 2 ADP (R00127, EC 2.7.4.3). Catalysed by adenylate kinase: AK5 (102533101), AK2 (102534203), AK7 (102536693), AK4 (102543971), AK1 (102545818), AK8 (102545873), 107033704; adenylate kinase: AK6 (102534628); adenylate/nucleoside-diphosphate kinase: AK9 (102529575). Alternatively: Nucleoside triphosphate + AMP <=> NDP + ADP (R00333, EC 2.7.4.10). Catalysed by nucleoside-triphosphate--adenylate kinase: AK3 (102543811).
(4) ADP => ATP. ATP + NDP <=> ADP + Nucleoside triphosphate (R00331, EC 2.7.4.6). Catalysed by nucleoside-diphosphate kinase: NME6 (102525218), NME7 (102527322), NME4 (102527741), NME3 (102533825), 102534579, NME1 (102534976); adenylate/nucleoside-diphosphate kinase: AK9.

[Pyrimidine ribonucleotide biosynthesis, UMP => UDP/UTP,CDP/CTP (module M00052, complete in this genome)]
(1) UMP <=> UDP. ATP + UMP <=> ADP + UDP (R00158, EC 2.7.4.14). Catalysed by UMP-CMP kinase: CMPK1 (102541853); UMP-CMP kinase 2, mitochondrial: CMPK2 (102540843).
(2) UDP <=> UTP. ATP + UDP <=> ADP + UTP (R00156, EC 2.7.4.6). Catalysed by nucleoside-diphosphate kinase: NME6, NME7, NME4, NME3, 102534579, NME1; adenylate/nucleoside-diphosphate kinase: AK9.
(3) UTP => CTP. ATP + UTP + Ammonia <=> ADP + Orthophosphate + CTP (R00571, EC 6.3.4.2). Catalysed by CTP synthase: CTPS1 (102525414), CTPS2 (102529111). Alternatively: ATP + UTP + L-Glutamine + H2O <=> ADP + Orthophosphate + CTP + L-Glutamate (R00573, EC 6.3.4.2). Catalysed by CTP synthase: CTPS1, CTPS2.
(4) CTP <=> CDP. ATP + CDP <=> ADP + CTP (R00570, EC 2.7.4.6). Catalysed by nucleoside-diphosphate kinase: NME6, NME7, NME4, NME3, 102534579, NME1; adenylate/nucleoside-diphosphate kinase: AK9.

[C1-unit interconversion, eukaryotes (module M00141, complete in this genome)]
(1) Tetrahydrofolate => 5,10-Methylenetetrahydrofolate. 5,10-Methylenetetrahydrofolate + Glycine + H2O <=> Tetrahydrofolate + L-Serine (R00945, EC 2.1.2.1). Catalysed by glycine hydroxymethyltransferase: SHMT1 (102533620), SHMT2 (102544916).
(2) 5,10-Methylenetetrahydrofolate <=> 5,10-Methenyltetrahydrofolate. 5,10-Methylenetetrahydrofolate + NADP+ <=> 5,10-Methenyltetrahydrofolate + NADPH (R01220, EC 1.5.1.5). Catalysed by methylenetetrahydrofolate dehydrogenase (NADP+) / methenyltetrahydrofolate cyclohydrolase / formyltetrahydrofolate synthetase: MTHFD1 (102527060). Alternatively: 5,10-Methylenetetrahydrofolate + NAD+ <=> 5,10-Methenyltetrahydrofolate + NADH (R01218, EC 1.5.1.15). Catalysed by methylenetetrahydrofolate dehydrogenase(NAD+) / 5,10-methenyltetrahydrofolate cyclohydrolase: MTHFD2L (102533859), MTHFD2 (102545702).
(3) 5,10-Methenyltetrahydrofolate <=> 10-Formyltetrahydrofolate. 5,10-Methenyltetrahydrofolate + H2O <=> 10-Formyltetrahydrofolate + H+ (R01655, EC 3.5.4.9). Catalysed by methylenetetrahydrofolate dehydrogenase (NADP+) / methenyltetrahydrofolate cyclohydrolase / formyltetrahydrofolate synthetase: MTHFD1; methylenetetrahydrofolate dehydrogenase(NAD+) / 5,10-methenyltetrahydrofolate cyclohydrolase: MTHFD2L, MTHFD2.
(4) 10-Formyltetrahydrofolate => Tetrahydrofolate. Tetrahydrofolate + Formate + ATP <=> ADP + Orthophosphate + 10-Formyltetrahydrofolate (R00943, EC 6.3.4.3). Catalysed by methylenetetrahydrofolate dehydrogenase (NADP+) / methenyltetrahydrofolate cyclohydrolase / formyltetrahydrofolate synthetase: MTHFD1; monofunctional C1-tetrahydrofolate synthase, mitochondrial: MTHFD1L (102529887).

[Coenzyme A biosynthesis, pantothenate => CoA (module M00120, complete in this genome)]
(1) Pantothenate => D-4'-Phosphopantothenate. ATP + Pantothenate <=> ADP + D-4'-Phosphopantothenate (R03018, EC 2.7.1.33). Catalysed by type II pantothenate kinase: PANK1 (102527941), PANK3 (102543266).
(2) D-4'-Phosphopantothenate => (R)-4'-Phosphopantothenoyl-L-cysteine. ATP + D-4'-Phosphopantothenate + L-Cysteine <=> AMP + Diphosphate + (R)-4'-Phosphopantothenoyl-L-cysteine (R04230, EC 6.3.2.51). Catalysed by phosphopantothenate---cysteine ligase (ATP): PPCS (102544832).
(3) (R)-4'-Phosphopantothenoyl-L-cysteine => Pantetheine 4'-phosphate. (R)-4'-Phosphopantothenoyl-L-cysteine <=> Pantetheine 4'-phosphate + CO2 (R03269, EC 4.1.1.36). Catalysed by phosphopantothenoylcysteine decarboxylase: PPCDC (102532784).
(4) Pantetheine 4'-phosphate => Dephospho-CoA. ATP + Pantetheine 4'-phosphate <=> Diphosphate + Dephospho-CoA (R03035, EC 2.7.7.3). Catalysed by phosphopantetheine adenylyltransferase / dephospho-CoA kinase: COASY (102539704).
(5) Dephospho-CoA => CoA. ATP + Dephospho-CoA <=> ADP + CoA (R00130, EC 2.7.1.24). Catalysed by phosphopantetheine adenylyltransferase / dephospho-CoA kinase: COASY.

[Molybdenum cofactor biosynthesis, GTP => molybdenum cofactor (module M00880, complete in this genome)]
(1) GTP => (8S)-3',8-Cyclo-7,8-dihydroguanosine 5'-triphosphate. GTP + S-Adenosyl-L-methionine + Reduced acceptor <=> (8S)-3',8-Cyclo-7,8-dihydroguanosine 5'-triphosphate + 5'-Deoxyadenosine + L-Methionine + Acceptor (R09394, EC 4.1.99.22). Catalysed by GTP 3',8-cyclase / cyclic pyranopterin monophosphate synthase: MOCS1 (102531924).
(2) (8S)-3',8-Cyclo-7,8-dihydroguanosine 5'-triphosphate => Precursor Z. (8S)-3',8-Cyclo-7,8-dihydroguanosine 5'-triphosphate + H2O <=> Precursor Z + Diphosphate (R11372, EC 4.6.1.17). Catalysed by GTP 3',8-cyclase / cyclic pyranopterin monophosphate synthase: MOCS1.
(3) Precursor Z => Molybdopterin. Precursor Z + 2 Thiocarboxy-[sulfur-carrier protein] <=> Molybdopterin + 2 Sulfur-carrier protein (R09395, EC 2.8.1.12). Catalysed by molybdopterin synthase catalytic subunit: MOCS2 (102544331).
(4) Molybdopterin => Adenylated molybdopterin. ATP + Molybdopterin <=> Diphosphate + Adenylated molybdopterin (R09726, EC 2.7.7.75). Catalysed by gephyrin: GPHN (102544244).
(5) Adenylated molybdopterin => Molybdoenzyme molybdenum cofactor. Adenylated molybdopterin + Molybdate <=> Molybdoenzyme molybdenum cofactor + AMP + H2O (R09735, EC 2.10.1.1). Catalysed by gephyrin: GPHN.

[Glutathione biosynthesis, glutamate => glutathione (module M00118, complete in this genome)]
(1) L-Glutamate => gamma-L-Glutamyl-L-cysteine. ATP + L-Glutamate + L-Cysteine <=> ADP + Orthophosphate + gamma-L-Glutamyl-L-cysteine (R00894, EC 6.3.2.2). Catalysed by glutamate---cysteine ligase catalytic subunit: GCLC (102526461); glutamate---cysteine ligase regulatory subunit: GCLM (102528463).
(2) gamma-L-Glutamyl-L-cysteine => Glutathione. ATP + gamma-L-Glutamyl-L-cysteine + Glycine <=> ADP + Orthophosphate + Glutathione (R00497, EC 6.3.2.3). Catalysed by glutathione synthase: GSS (102539156).

[Lipoic acid biosynthesis, eukaryotes, octanoyl-ACP => dihydrolipoyl-H (module M00882, complete in this genome)]
(1) Octanoyl-[acp] => [Glycine cleavage system H]-N6-octanoyl-L-lysine. Octanoyl-[acp] + Glycine cleavage system H <=> [Glycine cleavage system H]-N6-octanoyl-L-lysine + Acyl-carrier protein (R12428, EC 2.3.1.181). Catalysed by lipoyl(octanoyl) transferase 2: LIPT2 (102538490).
(2) [Glycine cleavage system H]-N6-octanoyl-L-lysine => Dihydrolipoylprotein. [Glycine cleavage system H]-N6-octanoyl-L-lysine + [Fe-S] cluster scaffold protein carrying a [4Fe-4S]2+ cluster + 2 S-Adenosyl-L-methionine + 2 Reduced [2Fe-2S] ferredoxin + 8 H+ <=> Dihydrolipoylprotein + [Fe-S] cluster scaffold protein + 2 Hydrogen sulfide + 4 Fe2+ + 2 L-Methionine + 2 5'-Deoxyadenosine + 2 Oxidized [2Fe-2S] ferredoxin (R12424, EC 2.8.1.8). Catalysed by lipoyl synthase: LIAS (102541484).

[De novo pyrimidine biosynthesis, glutamine (+ PRPP) => UMP (module M00051, partly present)]
(1) L-Glutamine => Carbamoyl phosphate. 2 ATP + L-Glutamine + HCO3- + H2O <=> 2 ADP + Orthophosphate + L-Glutamate + Carbamoyl phosphate (R00575, EC 6.3.5.5). Catalysed by carbamoyl-phosphate synthase / aspartate carbamoyltransferase / dihydroorotase: CAD (102528462).
(2) Carbamoyl phosphate => N-Carbamoyl-L-aspartate. Carbamoyl phosphate + L-Aspartate <=> Orthophosphate + N-Carbamoyl-L-aspartate (R01397, EC 2.1.3.2). Catalysed by carbamoyl-phosphate synthase / aspartate carbamoyltransferase / dihydroorotase: CAD.
(3) N-Carbamoyl-L-aspartate => (S)-Dihydroorotate. (S)-Dihydroorotate + H2O <=> N-Carbamoyl-L-aspartate (R01993, EC 3.5.2.3). Catalysed by carbamoyl-phosphate synthase / aspartate carbamoyltransferase / dihydroorotase: CAD.
(4) (S)-Dihydroorotate => Orotate. (S)-Dihydroorotate + Quinone <=> Orotate + Hydroquinone (R01868, EC 1.3.5.2). Catalysed by dihydroorotate dehydrogenase: DHODH (102543932).
(5) Orotate + 5-Phospho-alpha-D-ribose 1-diphosphate => Orotidine 5'-phosphate. Orotidine 5'-phosphate + Diphosphate <=> Orotate + 5-Phospho-alpha-D-ribose 1-diphosphate (R01870, EC 2.4.2.10). Catalysed by uridine monophosphate synthetase: UMPS (102533227).
(6) Orotidine 5'-phosphate => UMP. Orotidine 5'-phosphate <=> UMP + CO2 (R00965, EC 4.1.1.23). Catalysed by uridine monophosphate synthetase: UMPS.

[Heme biosynthesis, bacteria, glutamyl-tRNA => coproporphyrin III => heme (module M00926, partly present)]
(1) L-Glutamyl-tRNA(Glu) => (S)-4-Amino-5-oxopentanoate. Reaction R04109. No gene is listed for this step.
(2) (S)-4-Amino-5-oxopentanoate => 5-Aminolevulinate. Reaction R02272. No gene is listed for this step.
(3) 5-Aminolevulinate => Porphobilinogen. Reaction R00036 (ALAD), as in step 2 of module M00868.
(4) Porphobilinogen => Hydroxymethylbilane. Reaction R00084 (HMBS), as in step 3 of module M00868.
(5) Hydroxymethylbilane => Uroporphyrinogen III. Reaction R03165 (UROS), as in step 4 of module M00868.
(6) Uroporphyrinogen III => Coproporphyrinogen III. Reaction R03197 (UROD), as in step 5 of module M00868.
(7) Coproporphyrinogen III => Coproporphyrin III. Coproporphyrinogen III + 3 Oxygen <=> Coproporphyrin III + 3 Hydrogen peroxide (R04178, EC 1.3.3.15). Catalysed by protoporphyrinogen/coproporphyrinogen III oxidase: PPOX.
(8) Coproporphyrin III => Fe-coproporphyrin III. Fe-coproporphyrin III + 2 H+ <=> Coproporphyrin III + Fe2+ (R11329, EC 4.99.1.9). Catalysed by protoporphyrin/coproporphyrin ferrochelatase: FECH.
(9) Fe-coproporphyrin III => Heme. Reaction R11522. No gene is listed for this step.

[NAD biosynthesis, aspartate => quinolinate => NAD (module M00115, partly present)]
(1) L-Aspartate => Iminoaspartate. L-Aspartate + NAD+ <=> Iminoaspartate + NADH + H+ (R07410, EC 1.4.1.21). Catalysed by aspartate dehydrogenase: ASPDH (102526710). Alternatively: L-Aspartate + NADP+ <=> Iminoaspartate + NADPH + H+ (R07407, EC 1.4.1.21). Catalysed by aspartate dehydrogenase: ASPDH.
(2) Iminoaspartate => Quinolinate. Reaction R04292. No gene is listed for this step.
(3) Quinolinate => Nicotinate D-ribonucleotide. Reaction R03348 (QPRT), as in step 7 of module M00912.
(4) Nicotinate D-ribonucleotide => Deamino-NAD+. Reaction R03005 (NMNAT3, NMNAT1, NMNAT2), as in step 8 of module M00912.
(5) Deamino-NAD+ => NAD+. Reaction R00257 (NADSYN1), as in step 9 of module M00912.

[Further reactions]
  L-Glutamate => L-Glutamyl-tRNA(Glu). tRNA(Glu) + L-Glutamate + ATP <=> L-Glutamyl-tRNA(Glu) + Diphosphate + AMP (R05578, EC 6.1.1.17). Catalysed by glutamyl-tRNA synthetase: EARS2 (102532751); bifunctional glutamyl/prolyl-tRNA synthetase: EPRS1 (102536941).
  Malonyl-[acp] methyl ester => 3-Ketoglutaryl-[acp] methyl ester. Malonyl-[acp] methyl ester + Malonyl-[acyl-carrier protein] <=> 3-Ketoglutaryl-[acp] methyl ester + CO2 + Acyl-carrier protein (R10115, EC 2.3.1.179). Catalysed by 3-oxoacyl-[acyl-carrier-protein] synthase II: OXSM (102543056).
  Glutaryl-[acp] methyl ester => 3-Ketopimeloyl-[acp] methyl ester. Glutaryl-[acp] methyl ester + Malonyl-[acyl-carrier protein] <=> 3-Ketopimeloyl-[acp] methyl ester + CO2 + Acyl-carrier protein (R10119, EC 2.3.1.179). Catalysed by 3-oxoacyl-[acyl-carrier-protein] synthase II: OXSM.
  Riboflavin => FMN. ATP + Riboflavin <=> ADP + FMN (R00549, EC 2.7.1.26). Catalysed by riboflavin kinase: RFK (102526892).
  FMN => FAD. ATP + FMN <=> Diphosphate + FAD (R00161, EC 2.7.7.2). Catalysed by FAD synthetase: FLAD1 (102525975).
  5-Methoxy-2-methyl-3-(all-trans-polyprenyl)benzene-1,4-diol => 3-Demethylubiquinol. 5-Methoxy-2-methyl-3-(all-trans-polyprenyl)benzene-1,4-diol + Reduced acceptor + Oxygen <=> 3-Demethylubiquinol + Acceptor + H2O (R12067, EC 1.14.99.60). Catalysed by 3-demethoxyubiquinol 3-hydroxylase: COQ7.
  Cob(II)yrinate a,c diamide => Adenosyl cobyrinate a,c diamide. 2 ATP + 2 Cob(II)yrinate a,c diamide + [Reduced NADPH---hemoprotein reductase] <=> 2 Triphosphate + 2 Adenosyl cobyrinate a,c diamide + [Oxidized NADPH---hemoprotein reductase] (R12184, EC 2.5.1.17). Catalysed by cob(I)alamin adenosyltransferase: MMAB (102535405).
  D-Fructose 6-phosphate => D-Mannose 6-phosphate. D-Mannose 6-phosphate <=> D-Fructose 6-phosphate (R00772, EC 5.3.1.8). Catalysed by mannose-6-phosphate isomerase: MPI (102531885).
  D-Mannose 6-phosphate <=> D-Mannose 1-phosphate (R01818, EC 5.4.2.8). Catalysed by phosphomannomutase: PMM2 (102529227), PMM1 (102539104).
  D-Mannose 1-phosphate => GDP-mannose. GTP + D-Mannose 1-phosphate <=> Diphosphate + GDP-mannose (R00885, EC 2.7.7.13). Catalysed by mannose-1-phosphate guanylyltransferase: GMPPA (102529238), GMPPB (102536523).
  Dihydropteroate => Dihydrofolate. ATP + Dihydropteroate + L-Glutamate <=> ADP + Orthophosphate + Dihydrofolate (R02237, EC 6.3.2.17). Catalysed by folylpolyglutamate synthase: FPGS (102524939).
  Dihydrofolate <=> Tetrahydrofolate. Tetrahydrofolate + NAD+ <=> Dihydrofolate + NADH + H+ (R00936, EC 1.5.1.3). Catalysed by dihydrofolate reductase: DHFR (102528555).
  Dihydrofolate <=> Tetrahydrofolate. Tetrahydrofolate + NADP+ <=> Dihydrofolate + NADPH + H+ (R00939, EC 1.5.1.3). Catalysed by dihydrofolate reductase: DHFR.
  2-Oxo-3-hydroxy-4-phosphobutanoate <=> O-Phospho-4-hydroxy-L-threonine. O-Phospho-4-hydroxy-L-threonine + 2-Oxoglutarate <=> 2-Oxo-3-hydroxy-4-phosphobutanoate + L-Glutamate (R05085, EC 2.6.1.52). Catalysed by phosphoserine aminotransferase: PSAT1 (102527835).
  Pyridoxine phosphate => Pyridoxal phosphate. Pyridoxine phosphate + Oxygen <=> Hydrogen peroxide + Pyridoxal phosphate (R00278, EC 1.4.3.5). Catalysed by pyridoxamine 5'-phosphate oxidase: PNPO (102528815).
  Thiamin monophosphate => Thiamine. Thiamin monophosphate + H2O <=> Thiamine + Orthophosphate (R02135, EC 3.1.3.1). Catalysed by alkaline phosphatase: ALPL (102528982), ALPI (102538088), 102538358, 102538606.
  Thiamine => Thiamin diphosphate. ATP + Thiamine <=> AMP + Thiamin diphosphate (R00619, EC 2.7.6.2). Catalysed by thiamine pyrophosphokinase: TPK1 (102533352).
  L-Valine <=> 3-Methyl-2-oxobutanoic acid. L-Valine + 2-Oxoglutarate <=> 3-Methyl-2-oxobutanoic acid + L-Glutamate (R01214, EC 2.6.1.42). Catalysed by branched-chain amino acid aminotransferase: BCAT1 (102528930), BCAT2 (102545396).
  3-Aminopropanal => beta-Alanine. 3-Aminopropanal + NAD+ + H2O <=> beta-Alanine + NADH + H+ (R00904, EC 1.2.1.3). Catalysed by aldehyde dehydrogenase (NAD+): ALDH2 (102532023), ALDH3A2 (102542020), ALDH1B1 (107033490).
  [Lipoyl-carrier protein E2]-N6-octanoyl-L-lysine => Enzyme N6-(dihydrolipoyl)lysine. [Lipoyl-carrier protein E2]-N6-octanoyl-L-lysine + [Fe-S] cluster scaffold protein carrying a [4Fe-4S]2+ cluster + 2 S-Adenosyl-L-methionine + 2 Reduced [2Fe-2S] ferredoxin + 8 H+ <=> Enzyme N6-(dihydrolipoyl)lysine + [Fe-S] cluster scaffold protein + 2 Hydrogen sulfide + 4 Fe2+ + 2 L-Methionine + 2 5'-Deoxyadenosine + 2 Oxidized [2Fe-2S] ferredoxin (R12423, EC 2.8.1.8). Catalysed by lipoyl synthase: LIAS.
  7,8-Dihydroneopterin 3'-triphosphate => 7,8-Dihydroneopterin. 7,8-Dihydroneopterin 3'-triphosphate + 3 H2O <=> 7,8-Dihydroneopterin + 3 Orthophosphate (R04620, EC 3.1.3.1). Catalysed by alkaline phosphatase: ALPL, ALPI, 102538358, 102538606.
  Phylloquinol => Vitamin K1 epoxide. Gla protein + Vitamin K1 epoxide + H2O <=> Gla protein precursor + Phylloquinol + CO2 + Oxygen (R05144, EC 4.1.1.90). Catalysed by vitamin K-dependent gamma-carboxylase: GGCX (102543119).
  Vitamin K1 epoxide => Phylloquinone. Phylloquinone + Oxidized dithiothreitol + H2O <=> Vitamin K1 epoxide + Dithiothreitol (R03511, EC 1.17.4.4). Catalysed by vitamin-K-epoxide reductase (warfarin-sensitive): VKORC1 (102530603), VKORC1L1 (102542192).
  Phylloquinone => Phylloquinol. Phylloquinone + NADH + H+ <=> Phylloquinol + NAD+ (R03816, EC 1.6.5.2). Catalysed by NAD(P)H dehydrogenase (quinone): NQO1 (102544127).
  Heme => Heme O. Heme + H2O + trans,trans-Farnesyl diphosphate <=> Heme O + Diphosphate (R07411, EC 2.5.1.141). Catalysed by heme o synthase: COX10 (102536286).
  Heme O => Heme A. Heme O + H2O + 2 Acceptor <=> Heme A + 2 Reduced acceptor (R07412, EC 1.17.99.9). Catalysed by heme a synthase: COX15 (102536193).
  GTP => 7,8-Dihydroneopterin 3'-triphosphate. GTP + H2O <=> 7,8-Dihydroneopterin 3'-triphosphate + Formate (R00424, EC 3.5.4.16). Catalysed by GTP cyclohydrolase IA: GCH1 (102530846).
  7,8-Dihydroneopterin 3'-triphosphate => 6-Pyruvoyltetrahydropterin. 7,8-Dihydroneopterin 3'-triphosphate <=> 6-Pyruvoyltetrahydropterin + Triphosphate (R04286, EC 4.2.3.12). Catalysed by 6-pyruvoyltetrahydropterin/6-carboxytetrahydropterin synthase: PTS (102544747).
  6-Pyruvoyltetrahydropterin => Tetrahydrobiopterin. Tetrahydrobiopterin + 2 NADP+ <=> 6-Pyruvoyltetrahydropterin + 2 NADPH + 2 H+ (R08208, EC 1.1.1.153). Catalysed by sepiapterin reductase: SPR (102537698).
  Menaquinol => 2,3-Epoxymenaquinone. 2,3-Epoxymenaquinone + Gla protein + H2O <=> Menaquinol + Gla protein precursor + CO2 + Oxygen (R09991, EC 4.1.1.90). Catalysed by vitamin K-dependent gamma-carboxylase: GGCX.
  2,3-Epoxymenaquinone => Menaquinone. 2,3-Epoxymenaquinone + Dithiothreitol <=> Menaquinone + Oxidized dithiothreitol + H2O (R09992, EC 1.17.4.4). Catalysed by vitamin-K-epoxide reductase (warfarin-sensitive): VKORC1, VKORC1L1.
  Menaquinone => Menaquinol. Menaquinone + H+ + NADH <=> Menaquinol + NAD+ (R02964, EC 1.6.5.2). Catalysed by NAD(P)H dehydrogenase (quinone): NQO1.
  NAD+ => NADP+. ATP + NAD+ <=> ADP + NADP+ (R00104, EC 2.7.1.23). Catalysed by NAD+ kinase: NADK (102536762), NADK2 (102541427).
  Dihydrofolate <=> Folate. Dihydrofolate + NAD+ <=> Folate + NADH + H+ (R02235, EC 1.5.1.3). Catalysed by dihydrofolate reductase: DHFR.
  Folate => Tetrahydrofolate. Tetrahydrofolate + 2 NAD+ <=> Folate + 2 NADH + 2 H+ (R00937, EC 1.5.1.3). Catalysed by dihydrofolate reductase: DHFR.
  Tetrahydrofolate <=> THF-L-glutamate. ATP + Tetrahydrofolate + L-Glutamate <=> ADP + Orthophosphate + THF-L-glutamate (R00942, EC 6.3.2.17). Catalysed by folylpolyglutamate synthase: FPGS.
  Folate => Tetrahydrofolate. Tetrahydrofolate + 2 NADP+ <=> Folate + 2 NADPH + 2 H+ (R00940, EC 1.5.1.3). Catalysed by dihydrofolate reductase: DHFR.
  Dihydrofolate <=> Folate. Dihydrofolate + NADP+ <=> Folate + NADPH + H+ (R02236, EC 1.5.1.3). Catalysed by dihydrofolate reductase: DHFR.
  Enzyme N6-(dihydrolipoyl)lysine <=> Enzyme N6-(lipoyl)lysine. Enzyme N6-(dihydrolipoyl)lysine + NAD+ <=> Enzyme N6-(lipoyl)lysine + NADH + H+ (R07618, EC 1.8.1.4). Catalysed by dihydrolipoyl dehydrogenase: DLD (102536296).
  beta-Carotene => Retinal. beta-Carotene + Oxygen <=> 2 Retinal (R00032, EC 1.13.11.63). Catalysed by beta-carotene 15,15'-dioxygenase: BCO1 (102540155).
  Pyridoxal <=> Pyridoxal phosphate. Pyridoxal phosphate + H2O <=> Pyridoxal + Orthophosphate (R00173, EC 3.1.3.74). Catalysed by pyridoxal phosphate phosphatase PHOSPHO2: PHOSPHO2 (102536533).
  Pyridoxal <=> Pyridoxal phosphate. ATP + Pyridoxal <=> ADP + Pyridoxal phosphate (R00174, EC 2.7.1.35). Catalysed by pyridoxine kinase: PDXK (102531620).
  L-Methionine => S-Adenosyl-L-methionine. Orthophosphate + Diphosphate + S-Adenosyl-L-methionine <=> ATP + L-Methionine + H2O (R00177, EC 2.5.1.6). Catalysed by S-adenosylmethionine synthetase: MAT2A (102542859), MAT1A (102544265), MAT2B (102544988).
  Nicotinate => Nicotinate D-ribonucleotide. Nicotinate D-ribonucleotide + Diphosphate + ADP + Orthophosphate <=> Nicotinate + 5-Phospho-alpha-D-ribose 1-diphosphate + ATP + H2O + H+ (R01724, EC 6.3.4.21). Catalysed by nicotinate phosphoribosyltransferase: NAPRT (102533855).
  Cob(I)alamin => Cobamide coenzyme. ATP + Cob(I)alamin <=> Triphosphate + Cobamide coenzyme (R01492, EC 2.5.1.17). Catalysed by cob(I)alamin adenosyltransferase: MMAB.
  Pyridoxine <=> Pyridoxine phosphate. ATP + Pyridoxine <=> ADP + Pyridoxine phosphate (R01909, EC 2.7.1.35). Catalysed by pyridoxine kinase: PDXK.
  Pyridoxine <=> Pyridoxine phosphate. Pyridoxine + Orthophosphate <=> Pyridoxine phosphate + H2O (R01911, EC 3.1.3.74). Catalysed by pyridoxal phosphate phosphatase PHOSPHO2: PHOSPHO2.
  Retinol <=> Retinal. Retinol + NAD+ <=> Retinal + NADH + H+ (R02124, EC 1.1.1.105). Catalysed by 17beta-estradiol 17-dehydrogenase / all-trans-retinol dehydrogenase (NAD+) / 3alpha(17beta)-hydroxysteroid dehydrogenase (NAD+): 102527912, 102534817, 107034922; all-trans-retinol dehydrogenase (NAD+): SDR16C5 (102525284).
  3-(4-Hydroxyphenyl)pyruvate => Homogentisate. 3-(4-Hydroxyphenyl)pyruvate + Oxygen <=> Homogentisate + CO2 (R02521, EC 1.13.11.27). Catalysed by 4-hydroxyphenylpyruvate dioxygenase: HPD (102525465).
  L-Cysteine => [Enzyme]-S-sulfanylcysteine. [Enzyme]-cysteine + L-Cysteine <=> [Enzyme]-S-sulfanylcysteine + L-Alanine (R07460, EC 2.8.1.7). Catalysed by cysteine desulfurase: NFS1 (102533487).
  Retinol <=> Retinal. Retinol + NADP+ <=> Retinal + NADPH + H+ (R08379, EC 1.1.1.300). Catalysed by short-chain dehydrogenase/reductase 3: DHRS3 (102535527); retinol dehydrogenase 11: RDH11 (102541884); retinol dehydrogenase 12: RDH12 (102541628); retinol dehydrogenase 13: RDH13 (102533466).
  7,8-Dihydrobiopterin => Tetrahydrobiopterin. Tetrahydrobiopterin + NADP+ <=> 7,8-Dihydrobiopterin + NADPH + H+ (R11765, EC 1.5.1.3). Catalysed by dihydrofolate reductase: DHFR.
  THF-polyglutamate <=> THF-polyglutamate. ATP + THF-polyglutamate(n) + L-Glutamate <=> ADP + Orthophosphate + THF-polyglutamate(n+1) (R04241, EC 6.3.2.17). Catalysed by folylpolyglutamate synthase: FPGS.
  THF-polyglutamate => Tetrahydrofolate. THF-polyglutamate + (n-1) H2O <=> Tetrahydrofolate + (n-1) L-Glutamate (R04242, EC 3.4.19.9). Catalysed by gamma-glutamyl hydrolase: GGH (102540963).

[Modules complete in this genome]
  Ubiquinone biosynthesis, eukaryotes, 4-hydroxybenzoate + polyprenyl-PP => ubiquinone (M00128)
  Ascorbate biosynthesis, animals, glucose-1P => ascorbate (M00129)
  Adenine ribonucleotide biosynthesis, IMP => ADP,ATP (M00049)
  Pyrimidine ribonucleotide biosynthesis, UMP => UDP/UTP,CDP/CTP (M00052)
  C1-unit interconversion, eukaryotes (M00141)
  Glutathione biosynthesis, glutamate => glutathione (M00118)
  Coenzyme A biosynthesis, pantothenate => CoA (M00120)
  Heme biosynthesis, animals and fungi, glycine => heme (M00868)
  Tetrahydrobiopterin biosynthesis, GTP => BH4 (M00842)
  Lipoic acid biosynthesis, eukaryotes, octanoyl-ACP => dihydrolipoyl-H (M00882)
  Molybdenum cofactor biosynthesis, GTP => molybdenum cofactor (M00880)
  NAD biosynthesis, tryptophan => quinolinate => NAD (M00912)
